One subsystem of AGORA2 Escherichia coli STEC O31, a genome-scale metabolic model of Escherichia coli STEC O31, version 2.01: 25 reactions and 32 genes.

1. aconitase (half-reaction A, Citrate hydro-lyase), EC 4.2.1.3
   Citrate <-> cis-Aconitate + H2O  (cytosol)
   Genes: BE44_RS00220 or (BE44_RS17185 and BE44_RS17185)
   MetaNetX MNXR443

2. aconitase (half-reaction B, Isocitrate hydro-lyase), EC 4.2.1.3
   cis-Aconitate + H2O <-> Isocitrate  (cytosol)
   Genes: BE44_RS00220 or (BE44_RS17185 and BE44_RS17185)
   MetaNetX MNXR30609

3. isocitrate dehydrogenase NAD irreversible
   Isocitrate + NAD+ -> 2-Oxoglutarate + CO2 + NADH  (cytosol)

4. 2-oxoglutarate dehydrogenase, EC 1.2.4.2
   2-Oxoglutarate + H+ + Thiamine diphosphate -> 3-Carboxy-1-hydroxypropyl-ThPP + CO2  (cytosol)
   Genes: 754081.3.5095_13.peg or 754081.3.727_11.peg or 754081.3.728_12.peg
   MetaNetX MNXR70375

5. 3-Carboxy-1-hydroxypropyl-ThPP:lipoamide, EC 1.2.4.2
   3-Carboxy-1-hydroxypropyl-ThPP + lipoamide <-> S-Succinyldihydrolipoamide + Thiamine diphosphate  (cytosol)
   Genes: 754081.3.5095_13.peg or 754081.3.727_11.peg or 754081.3.728_12.peg
   MetaNetX MNXR79613

6. Isocitrate Dehydrogenase (NADP), EC 1.1.1.42
   Isocitrate + NADP+ -> 2-Oxoglutarate + CO2 + NADPH  (cytosol)
   Genes: 754081.3.1271_7.peg

7. Isocitrate lyase, EC 4.1.3.1
   Isocitrate -> glyoxylate + Succinate  (cytosol)
   Genes: 754081.3.4461_41.peg
   MetaNetX MNXR31733

8. succinate dehydrogenase
   FAD + Succinate -> FADH2 + Fumarate  (cytosol)

9. fumarate reductase, EC 1.3.99.1
   Fumarate + Menaquinol 8 -> Menaquinone 8 + Succinate  (cytosol)
   Genes: 754081.3.4630_26.peg or 754081.3.4631_24.peg
   MetaNetX MNXR26704

10. Malate dehydrogenase (menaquinone 8 as acceptor), EC 1.1.5.4
   L-malate + Menaquinone 8 -> Menaquinol 8 + Oxaloacetate  (cytosol)
   Genes: 754081.3.2472_40.peg
   MetaNetX MNXR26688

11. Malate Dehydrogenase, EC 1.1.1.299, 1.1.1.37
   L-malate + NAD+ <-> H+ + NADH + Oxaloacetate  (cytosol)
   Genes: 754081.3.3560_38.peg or 754081.3.799_38.peg
   Rhea 21435; KEGG R00342; MetaNetX MNXR101439

12. Oxaloacetate synthase, reversible, EC 2.3.3.1, 2.3.3.3, 4.1.3.7
   Citrate + CoA + H+ <-> Acetyl-CoA + H2O + Oxaloacetate  (cytosol)
   Genes: 754081.3.720.peg
   MetaNetX MNXR1298

13. phosphoenolpyruvate carboxykinase, EC 4.1.1.49
   ATP + Oxaloacetate -> ADP + CO2 + Phosphoenolpyruvate  (cytosol)

14. succinate dehydrogenase (irreversible) (menaquinone8)
   Menaquinone 8 + Succinate -> Fumarate + Menaquinol 8  (cytosol)
   Genes: 754081.3.723_29.peg or 754081.3.724_33.peg

15. fumarate reductase, EC 1.3.99.1
   2-Demethylmenaquinol 8 + Fumarate -> 2-Demethylmenaquinone 8 + Succinate  (cytosol)
   Genes: 754081.3.4630_26.peg or 754081.3.4631_24.peg
   MetaNetX MNXR69006

16. succinate dehydrogenase (irreversible), EC 1.3.5.2
   Ubiquinone-8 + Succinate -> Fumarate + Ubiquinol-8  (cytosol)
   Genes: 754081.3.723_29.peg or 754081.3.724_33.peg
   MetaNetX MNXR69008

17. fumarate reductase, EC 1.3.99.1
   Fumarate + Ubiquinol-8 -> Ubiquinone-8 + Succinate  (cytosol)

18. succinyl-CoA synthetase (ADP-forming), EC 6.2.1.5
   ATP + CoA + Succinate <-> ADP + phosphate + Succinyl-CoA  (cytosol)
   Genes: 754081.3.729_21.peg or 754081.3.730_20.peg
   MetaNetX MNXR4958

19. succinyl-CoA:enzyme N6-(dihydrolipoyl)lysine S-succinyltransferase, irreversible
   dihydrolipoamide + Succinyl-CoA -> S-Succinyldihydrolipoamide + CoA  (cytosol)
   Genes: 754081.3.5095_13.peg or 754081.3.727_11.peg or 754081.3.728_12.peg

20. Fumarase, EC 4.2.1.2
   Fumarate + H2O <-> L-malate  (cytosol)
   Genes: 754081.3.1826_36.peg or 754081.3.1827_34.peg or 754081.3.4598_35.peg or 754081.3.4616_36.peg
   Rhea 12463; KEGG R01082; MetaNetX MNXR99705

21. (S)-Malate:FAD oxidoreductase, irreversible
   FAD + L-malate -> FADH2 + Oxaloacetate  (cytosol)
   Genes: BE44_RS12250

22. Malate dehydrogenase (ubiquinone 8 as acceptor), EC 1.1.5.4
   L-malate + Ubiquinone-8 -> Oxaloacetate + Ubiquinol-8  (cytosol)
   Genes: 754081.3.2472_40.peg
   MetaNetX MNXR69427

23. malic enzyme (NAD), EC 1.1.1.38
   L-malate + NAD+ -> CO2 + NADH + Pyruvate  (cytosol)
   Genes: BE44_RS16200
   MetaNetX MNXR3470

24. Citrate Lyase, EC 4.1.3.6
   Citrate -> Acetate + Oxaloacetate  (cytosol)
   Genes: BE44_RS20820 or BE44_RS20825 or BE44_RS20815
   Rhea 10763; KEGG R00362; MetaNetX MNXR96731

25. succinate dehyrdogenase, EC 1.3.99.1
   FADH2 + Ubiquinone-8 <-> FAD + Ubiquinol-8  (cytosol)
   Genes: ((BE44_RS20265 or BE44_RS02330) and (BE44_RS20270 or BE44_RS02325)) or BE44_RS0123995 or BE44_RS20275
   MetaNetX MNXR84240

Subsystem: Citric acid cycle